# Phospholipid Biosynthesis CL(10:0/16:1(9Z)/10:0/16:1(9Z)) (SMP0560457)

Organism: Helicobacter cinaedi CCUG 18818 = ATCC BAA-847
Category: Metabolite Pathway / Metabolic
Propagated by homology from SMP0001767

## Description
Phospholipids are membrane components in E. coli. The major phospholipids of E. coli are phosphatidylethanolamine, phosphatidylglycerol, and cardiolipin. All phospholipids contain sn-glycerol-3-phosphate esterified with fatty acids at the sn-1 and sn-2 positions. The reaction starts from a glycerone phosphate (dihydroxyacetone phosphate) produced in glycolysis. The glycerone phosphate is transformed into an sn-glycerol 3-phosphate (glycerol 3 phosphate) by NADPH-driven glycerol-3-phosphate dehydrogenase. sn-Glycerol 3-phosphate is transformed to a 1-acyl-sn-glycerol 3-phosphate (lysophosphatidic acid). This can be achieved by an sn-glycerol-3-phosphate acyltransferase that interacts either with a long-chain acyl-CoA or with an acyl-[acp]. The 1-acyl-sn-glycerol 3-phosphate is transformed into a 1,2-diacyl-sn-glycerol 3-phosphate (phosphatidic acid) through a 1-acylglycerol-3-phosphate O-acyltransferase. This compound is then converted into a CPD-diacylglycerol through a CTP phosphatidate cytididyltransferase. CPD-diacylglycerol can be transformed either into an L-1-phosphatidylserine or an L-1-phosphatidylglycerol-phosphate through a phosphatidylserine synthase or a phosphatidylglycerophosphate synthase, respectively. The L-1-phosphatidylserine transforms into L-1-phosphatidylethanolamine through a phosphatidylserine decarboxylase. On the other hand, L-1-phosphatidylglycerol-phosphate gets transformed into an L-1-phosphatidyl-glycerol through a phosphatidylglycerophosphatase. These 2 products combine to produce a cardiolipin and an ethanolamine. The L-1 phosphatidyl-glycerol can also interact with cardiolipin synthase resulting in a glycerol and a cardiolipin.